# Cardiolipin Biosynthesis CL(16:0/18:3(6Z,9Z,12Z)/18:3(9Z,12Z,15Z)/18:3(9Z,12Z,15Z)) (SMP0081154, PW082170)

Organism: Arabidopsis thaliana
Category: Metabolite Pathway / Metabolic

## Steps
1. NADH + Dihydroxyacetone phosphate + Hydrogen Ion => NAD + Glycerol 3-phosphate; enzyme: Glycerol-3-phosphate dehydrogenase [NAD(+)], chloroplastic (DHAPRD)
2. Palmityl-CoA + Glycerol 3-phosphate => Coenzyme A + LPA(16:0/0:0); enzyme: glycerol-3-phosphate acyltransferase 1 (GPAT1)
3. LPA(16:0/0:0) + gamma-Linolenoyl-CoA => PA(16:0/18:3(6Z,9Z,12Z)) + Coenzyme A; enzyme: 1-acyl-sn-glycerol-3-phosphate acyltransferase 3 (LPAT3)
4. Transport: PA(16:0/18:3(6Z,9Z,12Z)) [Mitochondrial Outer Membrane] => PA(16:0/18:3(6Z,9Z,12Z)) [Mitochondrial Inner Membrane]
5. PA(16:0/18:3(6Z,9Z,12Z)) + Cytidine triphosphate => CDP-DG(16:0/18:3(6Z,9Z,12Z)) + Pyrophosphate; enzyme: Phosphatidate cytidylyltransferase 1 (CDS1); EC 2.7.7.41
6. CDP-DG(16:0/18:3(6Z,9Z,12Z)) + Glycerol 3-phosphate => Cytidine monophosphate + PGP(16:0/18:3(6Z,9Z,12Z)); enzyme: CDP-diacylglycerol--glycerol-3-phosphate 3-phosphatidyltransferase 1, chloroplastic (PGP1); EC 2.7.8.5
7. Water + PGP(16:0/18:3(6Z,9Z,12Z)) => PG(16:0/18:3(6Z,9Z,12Z)) + Phosphate; enzyme: Putative dual specificity protein phosphatase DSP8 (AT2G35680)
8. CDP-DG(18:3(9Z,12Z,15Z)/18:3(9Z,12Z,15Z)) + PG(16:0/18:3(6Z,9Z,12Z)) => Cytidine monophosphate + CL(16:0/18:3(6Z,9Z,12Z)/18:3(9Z,12Z,15Z)/18:3(9Z,12Z,15Z)); enzyme: Cardiolipin synthase (CMP-forming), mitochondrial (CLS)

## Linked pathways
Glycolysis via Dihydroxyacetone phosphate

## Proteins
Cardiolipin synthase (CMP-forming), mitochondrial (CLS, Q93YW7); Phosphatidate cytidylyltransferase 1 (CDS1, O04928); 1-acyl-sn-glycerol-3-phosphate acyltransferase 3 (LPAT3, Q9SYC8); Putative dual specificity protein phosphatase DSP8 (AT2G35680, Q9ZQP1); glycerol-3-phosphate acyltransferase 1 (GPAT1, Q9SHJ5); CDP-diacylglycerol--glycerol-3-phosphate 3-phosphatidyltransferase 1, chloroplastic (PGP1, O80952); Glycerol-3-phosphate dehydrogenase [NAD(+)] 1, chloroplastic (DHAPRD, Q9SCX9)

## Metabolites
CDP-DG(16:0/18:3(6Z,9Z,12Z)); CDP-DG(18:3(9Z,12Z,15Z)/18:3(9Z,12Z,15Z)); CL(16:0/18:3(6Z,9Z,12Z)/18:3(9Z,12Z,15Z)/18:3(9Z,12Z,15Z)); Coenzyme A; Cytidine monophosphate; Cytidine triphosphate; Dihydroxyacetone phosphate; Glycerol 3-phosphate; Hydrogen Ion; LPA(16:0/0:0); NAD; NADH; PA(16:0/18:3(6Z,9Z,12Z)); PG(16:0/18:3(6Z,9Z,12Z)); PGP(16:0/18:3(6Z,9Z,12Z)); Palmityl-CoA; Phosphate; Pyrophosphate; Water; gamma-Linolenoyl-CoA

## Summary
Cardiolipin (CL) is an important component of the inner mitochondrial membrane, and it is essential for the optimal function of numerous enzymes that are involved in mitochondrial energy metabolism (Wikipedia). Cardiolipin biosynthesis occurs mainly in the mitochondria. All membrane-localized enzymes are coloured dark green in the image. First, dihydroxyacetone phosphate (or glycerone phosphate) from glycolysis is used by the chloroplastic enzyme glycerol-3-phosphate dehydrogenase [NAD(+)] to synthesize sn-glycerol 3-phosphate. Second, the mitochondrial enzyme glycerol-3-phosphate acyltransferase esterifies an acyl-group to the sn-1 position of sn-glycerol 3-phosphate to form 1-acyl-sn-glycerol 3-phosphate (lysophosphatidic acid or LPA). Third, the enzyme 1-acyl-sn-glycerol-3-phosphate acyltransferase converts LPA into phosphatidic acid (PA or 1,2-diacyl-sn-glycerol 3-phosphate) by esterifying an acyl-group to the sn-2 position of the glycerol backbone. PA is then transferred to the inner mitochondrial membrane to continue cardiolipin synthesis. Fourth, magnesium-dependent phosphatidate cytidylyltransferase catalyzes the conversion of PA into CDP-diacylglycerol. Fifth, CDP-diacylglycerol--glycerol-3-phosphate 3-phosphatidyltransferase synthesizes phosphatidylglycerophosphate (PGP). Sixth, phosphatidylglycerophosphatase and protein-tyrosine phosphatase dephosphorylates PGP to form phosphatidylglycerol (PG). Last, cardiolipin synthase catalyzes the synthesis of cardiolipin by transferring a phosphatidyl group from a second CDP-diacylglycerol to PG. It requires a divalent metal cation cofactor.

## References
PMID 22409430, PMID 22303259, PMID 9628582, PMID 27862469, PMID 14593172, PMID 12897259, PMID 11130712, PMID 14993207, PMID 9085581, PMID 12068104, PMID 10617197